One subsystem of AGORA2 Salmonella enterica subsp enterica serovar Enteritidis str CHS44, a genome-scale metabolic model of Salmonella enterica subsp enterica serovar Enteritidis str CHS44, version 2.01: 3 reactions and 4 genes.

reaction | equation | compartment | EC | gene rule | PMID
Se-Adenosylselenohomocysteine Hydrolase | H2O + Se-Adenosylselenohomocysteine -> Adenosine + Selenohomocysteine | cytosol | 3.3.1.1 | WP_001007166.1 | -
Selenophosphate Synthase | ATP + H2O + Selenide -> AMP + phosphate + Selenophosphate | cytosol | 2.7.9.3 | SEECHS44_RS42365 or WP_000434523.1 | -
selenocysteine synthase | Selenophosphate + L-Seryl-tRNA(Sec) -> H+ + phosphate + L-Selenocysteinyl-tRNA(Sec) | cytosol | 2.9.1.1 | WP_000933988.1 | -

Genes: WP_001007166.1, WP_000933988.1, SEECHS44_RS42365, WP_000434523.1

Subsystem: Selenoamino acid metabolism